Reactions with no subsystem in Gardnerella vaginalis
Subsystem of 2702.94 (emmamglass/bacterialvaginosis_interactions), a genome-scale metabolic model of Gardnerella vaginalis. It holds 94 reactions and 71 genes.
Identifiers like fer:FNB15_04195 are KEGG genes, often of other species, which seem to stand in for this genome's matching genes.

1. ATP:adenylylsulfate 3'-phosphotransferase (rxn03372_c), EC 2.7.1.25
   Adenylylselenate + ATP ⇌ 3'-Phosphoadenylylselenate + ADP + H+  (cytosol)
   Genes: fer:FNB15_04195 or pmob:HG718_01310 or aol:S58_11700 or cdq:BOQ54_18705 or bra:BRADO1063

2. N-Acetylmuramoyl-Ala amidohydrolase (rxn02875_c), EC 3.5.1.28
   N-Acetylmuramoyl-Ala + H2O ⇌ N-Acetyl-D-muramoate + L-Alanine  (cytosol)
   Genes: cth:Cthe_0605 or ddl:Desdi_0611 or lagl:BEN83_03485

3. aminopeptidase (ala-his) (rxn30239_c)
   L-ala-L-his + H2O ⇌ L-Alanine + L-Histidine  (cytosol)

4. Protein biosynthesis (protein_rxn)
   0.5 L-Alanine + 0.25 L-Arginine + 0.5 L-Asparagine + 0.5 L-Aspartate + 0.05 L-Cysteine + 0.25 L-Glutamine + 0.5 L-Glutamate + 0.5 Glycine + 0.05 L-Histidine + 0.5 L-Isoleucine + 0.5 L-Leucine + 0.5 L-Lysine + 0.25 L-Methionine + 0.5 L-Phenylalanine + 0.25 L-Proline + 0.5 L-Serine + 0.5 L-Threonine + 0.05 L-Tryptophan + 0.25 L-Tyrosine + 0.5 L-Valine + H2O + 20 ATP → Protein biosynthesis + 20 ADP + 20 Phosphate  (cytosol)

5. Biomass Reaction (biomass_GmPos)
   0.4 Protein biosynthesis + 0.15 RNA transcription + 0.05 DNA replication + 0.05 Lipid + 0.2 Cell Wall polymer + 0.2 Cofactor Pool + 20 H2O + 20 ATP → Biomass + 20 ADP + 20 Phosphate  (cytosol)

6. aminopeptidase (ala-gln) (rxn30241_c)
   L-ala-L-gln + H2O ⇌ L-Alanine + L-Glutamine  (cytosol)

7. aminopeptidase (ala-leu) (rxn30240_c)
   L-ala-L-leu + H2O ⇌ L-Alanine + L-Leucine  (cytosol)

8. para-aminobenzoate synthetase component II (rxn11258_c)
   L-Glutamine + Chorismate → Pyruvate + L-Glutamate + H+ + ABEE  (cytosol)

9. (S)-2-Acetolactate pyruvate-lyase (carboxylating) (rxn34626_c), EC 2.2.1.6
   2-Hydroxyethyl-ThPP + Pyruvate ⇌ (2S)-2-hydroxy-2-methyl-3-oxobutanoate + TPP  (cytosol)
   Genes: btp:D805_0308 or bsca:BBSC_2168

10. (S)-2-Aceto-2-hydroxybutanoate pyruvate-lyase (carboxylating) (rxn31792_c), EC 2.2.1.6
   2-Oxobutyrate + 2-Hydroxyethyl-ThPP ⇌ 2-Aceto-2-hydroxybutanoate + TPP  (cytosol)
   Genes: btp:D805_0308 or bsca:BBSC_2168

11. 2-Acetolactate pyruvate-lyase (carboxylating) (rxn33391_c), EC 2.2.1.6
   Pyruvate + 2-Hydroxyethyl-ThPP ⇌ TPP + ALCTT  (cytosol)
   Genes: btp:D805_0308 or bsca:BBSC_2168

12. Cofactor Pool (cofactor_rxn)
   0.005 K+ + 0.005 BIOT + 0.005 PAN + 0.005 Pyridoxol + 0.005 Folate + 0.005 Nicotinamide + 0.005 ABEE + 0.005 Riboflavin + 0.005 Thiamin + 0.005 Co2+ + 0.005 Mn2+ + 0.005 Mg + 0.005 Na+ + 0.005 Ca2+ + 0.005 Fe2+ + 0.005 Cl- + 0.005 Acetyl-CoA + 0.0005 CoA + 0.0005 FAD + 0.005 NAD + 0.005 NADH + 0.005 NADP + 0.005 NADPH + 0.005 ATP + 0.005 ADP + 0.5 Phosphate + 0.005 PPi + 0.005 GTP + 0.005 GDP → Cofactor Pool  (cytosol)

13. Histidinol dehydrogenase (rxn28381_c), EC 1.1.1.23
   H2O + 2 NAD + L-Histidinol ⇌ 2 NADH + 3 H+ + L-Histidine  (cytosol)
   Genes: bang:BBAG_0489

14. tRNA-guanine:queuine tRNA-ribosyltransferase (rxn06485_c), EC 2.4.2.29
   Base Q + tRNA guanine ⇌ tRNA queuine + Guanine  (cytosol)
   Genes: bcor:BCOR_0112

15. O3-Acetyl-L-serine acetate-lyase (adding hydrogen sulfide) (rxn33241_c), EC 2.5.1.47, 2.5.1.49
   H2S2O3 + O-Acetyl-L-serine + trdrd ⇌ Acetate + Sulfite + L-Cysteine + trdox + H+  (cytosol)
   Genes: bbp:BBPR_1213

16. biotin synthase (ala-L producing) (rxn10089_c)
   Dethiobiotin + L-Cysteine → L-Alanine + 2 H+ + BIOT  (cytosol)

17. Cyanoglycoside glucohydrolase (rxn32425_c), EC 3.2.1.21
   Cyanoglycoside + H2O ⇌ Cyanohydrin + D-Glucose  (cytosol)
   Genes: sij:SCIP_1053 or bast:BAST_0015 or bsca:BBSC_0825 or blf:BLIF_1964 or pdo:PSDT_0013 or noa:BKM31_32915 or cej:GC089_06650 or bgx:ESN35_00490 or bde:BDP_2254 or bbrs:BS27_1898 or bang:BBAG_1200 or rgn:RGna_12095 or bsca:BBSC_0885 or bpsc:BBPC_1818 or bde:BDP_1676 or now:GBF35_11770

18. B-Galactosidase (rxn29965_c), EC 3.2.1.108, 3.2.1.23
   Galactose + D-Glucose → LACT + H2O  (cytosol)
   Genes: bdn:BBDE_1563 or bde:BDP_0222

19. CTP:tRNA cytidylyltransferase (rxn16221_c), EC 2.7.7.72
   tRNA with a 3' cytidine + CTP ⇌ tRNA with a 3' CC + PPi + H+  (cytosol)
   Genes: chu:CHU_2535 or sper:EW093_10485

20. ATP:tRNA adenylyltransferase (rxn16223_c), EC 2.7.7.72
   tRNA with a 3' CC + ATP ⇌ tRNA with a 3' CCA end + PPi + H+  (cytosol)
   Genes: chu:CHU_2535 or sper:EW093_10485

21. 2-dehydro-L-idonate:NADP+ 5-oxidoreductase (rxn15833_c), EC 1.1.1.274
   2-Dehydro-D-galactonate + NADP ⇌ 2,5-diketo-D-gluconate + NADPH + H+  (cytosol)
   Genes: rho:RHOM_13715 or mcw:A8L33_03335 or bast:BAST_0372

22. ATP:N-acetyl-D-glucosamine 1-phosphotransferase (rxn15882_c), EC 2.7.1.162
   N-Acetyl-beta-D-glucosamine + ATP ⇌ 2-acetamido-2-deoxy-1-O-phosphonato-alpha-D-glucopyranose + ADP + H+  (cytosol)
   Genes: hhy:Halhy_3401

23. Aconitate Hydratase, Glyoxysome (rxn35518_c), EC 4.2.1.3
   Citrate ⇌ Isocitrate  (cytosol)
   Genes: sgg:SGGBAA2069_c06650

24. Pled (rxn26310_c), EC 2.7.7.65
   2 GTP ⇌ cdiGMP + 2 PPi + 2 H+  (cytosol)
   Genes: dto:TOL2_C38020 or dal:Dalk_2974 or hoh:Hoch_0219 or wsu:WS0344 or pcay:FRD00_28285 or mbu:Mbur_1899 or gsb:GSUB_10625 or jaj:EKL02_00150 or fsi:Flexsi_2012

25. Monocarboxylic acid amide amidohydrolase (rxn06522_c), EC 3.5.1.4
   Monocarboxylic acid amide + H2O ⇌ Carboxylic acid + NH3  (cytosol)
   Genes: lagg:B0E33_10030 or vei:Veis_0353

26. Glucose 6-Phosphate Dehydrogenase (G6P-A) (rxn35355_c), EC 1.1.1.49
   NADP + 6-O-phosphonato-alpha-D-glucopyranose ⇌ NADPH + H+ + 6-phospho-D-glucono-1-5-lactone  (cytosol)
   Genes: sij:SCIP_0046

27. Dihydrolipoamide Dehydrogenase (rxn38078_c), EC 1.8.1.4
   Dihydrolipoamide + NAD ⇌ Lipoamide + NADH + H+  (cytosol)
   Genes: sij:SCIP_0493

28. Os03g0599800 protein (rxn21936_c), EC 5.4.99.30
   UDP-L-arabinofuranose ⇌ UDP-L-arabinose  (cytosol)
   Genes: pdo:PSDT_0239 or lacy:A4V08_23345

29. R05617_c (rxn31476_c)
   14 Farnesylfarnesylgeraniol + 37 1-4-Dihydroxy-2-naphthoate ⇌ 27 CO2 + 14 PPi + 135 H+ + 47 2dmmq7  (cytosol)
   Genes: bpsc:BBPC_0404

30. 4-amino-4-deoxy-alpha-L-arabinopyranosyl ditrans,octacis-undecaprenyl phosphate:KDO2-lipid A 4-amino-4-deoxy-alpha-L-arabinopyranosyltransferase (rxn16623_c), EC 2.4.2.43
   kdo2-lipid a + Undecaprenyl phosphate alpha-L-Ara4N ⇌ alpha-Kdo-(2->4)-alpha-Kdo-(2->6)-[4-P-L-Ara4N]-lipid A + (2Z,6Z,10Z,14Z,18Z,22Z,26Z,30Z,34E,38E)-3,7,11,15,19,23,27,31,35,39,43-undecamethyltetratetraconta-2,6,10,14,18,22,26,30,34,38,42-undecaen-1-yl phosphate  (cytosol)
   Genes: gog:C1280_16770

31. Undecaprenyl Phosphate-Alpha-L-Ara4N Transferase (rxn22826_c), EC 2.4.2.43
   Lipid IV(A) + Undecaprenyl phosphate alpha-L-Ara4N ⇌ Lipid IIA + (2Z,6Z,10Z,14Z,18Z,22Z,26Z,30Z,34E,38E)-3,7,11,15,19,23,27,31,35,39,43-undecamethyltetratetraconta-2,6,10,14,18,22,26,30,34,38,42-undecaen-1-yl phosphate  (cytosol)
   Genes: gog:C1280_16770

32. Undecaprenyl Phosphate-Alpha-L-Ara4N Transferase (rxn22827_c), EC 2.4.2.43
   kdo2-lipid iva + Undecaprenyl phosphate alpha-L-Ara4N ⇌ 4'-alpha-L-Ara4N-alpha-KDO-(2->4)-alpha-KDO-(2->6)-lipid IVA + (2Z,6Z,10Z,14Z,18Z,22Z,26Z,30Z,34E,38E)-3,7,11,15,19,23,27,31,35,39,43-undecamethyltetratetraconta-2,6,10,14,18,22,26,30,34,38,42-undecaen-1-yl phosphate  (cytosol)
   Genes: gog:C1280_16770

33. rxn03282 (rxn03282_c), EC 1.1.1.1
   5beta-Cholestane-3alpha,7alpha,26-triol + NAD ⇌ 3alpha,7alpha-Dihydroxy-5beta-cholestan-26-al + NADH + H+  (cytosol)
   Genes: std:SPPN_10495

34. (FeFe)-hydrogenase (rxn35454_c), EC 1.12.7.2, 1.12.99.-
   2 H+ + 2 Reducedferredoxin ⇌ 2 Oxidizedferredoxin + H2  (cytosol)
   Genes: nth:Nther_0884

35. rxn41598_c, EC 1.18.6.2
   12 Reduced-ferredoxins + 40 H2O + 40 ATP + N2 ⇌ 12 Oxidized-ferredoxins + 40 ADP + 40 Phosphate + 2 NH3 + 26 H+ + 3 H2  (cytosol)

36. Reduced-Riboflavin:Nad+ Oxidoreductase (rxn08521_c), EC 1.5.1.30, 1.5.1.41
   NADH + 2 H+ + Riboflavin ⇌ Reduced riboflavin + NAD  (cytosol)
   Genes: ljf:FI9785_1677

37. Fadh2:Nad+ Oxidoreductase (rxn08458_c), EC 1.5.1.37
   NADH + FAD + H+ ⇌ FADH2 + NAD  (cytosol)
   Genes: ljf:FI9785_1677

38. biotin carboxylase (rxn34708_c), EC 6.3.4.14
   Holo-[carboxylase] + ATP + H2CO3 ⇌ Carboxybiotin-carboxyl-carrier protein + ADP + Phosphate + H+  (cytosol)
   Genes: bado:BBMN23_0282

39. Atp:L-Selenomethione S-Adenosyltransferase (rxn03264_c), EC 2.5.1.6
   H2O + ATP + Selenomethionine ⇌ Se-Adenosylselenomethionine + Phosphate + PPi + H+  (cytosol)
   Genes: btp:D805_1161

40. dTDPglucose 4-epimerase (rxn32605_c), EC 5.1.3.2
   dTDPglucose ⇌ dTDP-galactose  (cytosol)
   Genes: con:TQ29_09885 or mez:Mtc_2008 or bpsp:AH67_02555

41. NADH:(quinone-acceptor) oxidoreductase (rxn06429_c), EC 1.6.5.2
   Vitamin K + NADH + H+ ⇌ Reduced Vitamin K + NAD  (cytosol)
   Genes: rsp:RSP_3025

42. Udp-Glucose:1,2-Diacyl-3-O-(Alpha-D-Glucopyranosyl)-Sn-Glycerol (1->2) Glucosyltransferase (rxn06869_c), EC 2.4.1.208
   1,2-Diacyl-3-O-(alpha-D-glucopyranosyl)-sn-glycerol + UDP-glucose ⇌ Glcalpha1->2Glcalpha1->3acyl2Gro + UDP  (cytosol)
   Genes: hbo:Hbor_29830

43. Fructokinase (rxn33497_c), EC 2.7.1.1, 2.7.1.4
   ATP + D-Fructose ⇌ ADP + H+ + D-fructose-6-phosphate  (cytosol)
   Genes: btp:D805_0648

44. Melibiose Galactohydrolase (Glc-A) (rxn34775_c)
   H2O + Melibiose ⇌ Galactose + ALPHA-D-GLUCOSE  (cytosol)
   Genes: sij:SCIP_0052

45. Se-Adenosylselenohomocysteine hydrolase (rxn03378_c), EC 3.3.1.1
   Se-Adenosylselenohomocysteine + H2O ⇌ Selenohomocysteine + Adenosine  (cytosol)
   Genes: bgx:ESN35_08800

46. fatty acid synthase (n-C18:1) (rxn10667_c)
   3 NADPH + O2 + 4 H+ + Malonyl-CoA + Palmitate ⇌ octadecenoate + 3 H2O + 3 NADP + CoA + CO2  (cytosol)

47. Fatty acid oxidation (octadecenoate) (rxn10643_c)
   8 H2O + ATP + 8 NAD + 9 CoA + 7 FAD + octadecenoate ⇌ 8 NADH + PPi + AMP + 9 Acetyl-CoA + 9 H+ + 7 FADH2  (cytosol)

48. Fatty acid oxidation (double bond on even num. carbon), peroxisomal (rxn09468_c)
   Octadecenoyl-CoA + 8 H2O + 8 NAD + NADPH + 8 O2 + 8 CoA ⇌ 8 NADH + NADP + 9 Acetyl-CoA + 8 H2O2 + 8 H+  (cytosol)

49. fatty acid oxidation (tetradecansoyl-CoA), peroxisomal (rxn09463_c)
   Lignoceroyl-CoA + 3 H2O + 3 NAD + 3 O2 + 3 CoA ⇌ 3 NADH + 3 Acetyl-CoA + 3 H2O2 + 3 H+ + strcoa  (cytosol)

50. stearoyl-1-acylglycerol-3-phosphate O-acyltransferase (rxn10213_c), EC 2.3.1.51
   strcoa + 1-octadecanoyl-sn-glycerol 3-phosphate + H+ ⇌ 1,2-dioctadecanoyl-sn-glycerol 3-phosphate + CoA  (cytosol)

51. cardiolipin hydrolase (periplasm, n-C18:0) (rxn08224_c)
   cardiolipin tetraoctadecanoyl + H2O ⇌ Phosphatidylglycerol dioctadecanoyl + 1,2-dioctadecanoyl-sn-glycerol 3-phosphate  (cytosol)

52. cardiolipin synthase (periplasmic, n-C18:0) (rxn08231_c)
   2 Phosphatidylglycerol dioctadecanoyl ⇌ Glycerol + cardiolipin tetraoctadecanoyl  (cytosol)

53. Lipid composition (lipid_rxn)
   0.005 Phosphatidylglycerophosphate dihexadecanoyl + 0.005 Phosphatidylglycerophosphate ditetradecanoyl + 0.005 Phosphatidylglycerol dioctadecanoyl + 0.005 Diglucosyl-1,2 dipalmitoylglycerol + 0.005 Diglucosyl-1,2 dimyristoylglycerol + 0.005 Monoglucosyl-1,2 dipalmitoylglycerol + 0.005 Monoglucosyl-1,2 dimyristoylglycerol → Lipid  (cytosol)

54. stearoyl-CoA desaturase (n-C18:0CoA -> n-C18:1CoA) (rxn09458_c)
   NADPH + O2 + 2 H+ + strcoa ⇌ 2 H2O + NADP + Octadecenoyl-CoA  (cytosol)

55. fatty-acid--CoA ligase (octadecenoate) (rxn09448_c)
   ATP + CoA + octadecenoate ⇌ PPi + AMP + Octadecenoyl-CoA  (cytosol)

56. Phosphatidylglycerol synthase (n-C14:0) (rxn09109_c), EC 2.7.8.5
   CDP-1,2-ditetradecanoylglycerol + Glycerol-3-phosphate ⇌ Phosphatidylglycerophosphate ditetradecanoyl + CMP  (cytosol)

57. Decaprenyl diphosphate synthase (rxn39069_c)
   7 Isopentenyldiphosphate + Farnesyldiphosphate ⇌ (E,E,E,E,E,E,E,Z,Z) Decaprenyl diphosphate + 7 PPi + 7 H+  (cytosol)

58. undecaprenyl-diphosphate synthase (rxn30323_c)
   (E,E,E,E,E,E,E,Z,Z) Decaprenyl diphosphate + Isopentenyldiphosphate ⇌ PPi + H+ + Bactoprenyl diphosphate  (cytosol)

59. diacylglycerol kinase (n-C16:0) (rxn34879_c), EC 2.7.1.107
   1,2-Diacyl-sn-glycerol dihexadecanoyl + ATP ⇌ ADP + 1,2-dihexadecanoyl-sn-glycerol 3-phosphate  (cytosol)

60. palmitoyl-1-acylglycerol-3-phosphate O-acyltransferase (rxn10211_c), EC 2.3.1.51
   1-hexadecanoyl-sn-glycerol 3-phosphate + Palmitoyl-CoA ⇌ 1,2-dihexadecanoyl-sn-glycerol 3-phosphate + CoA  (cytosol)

61. CDP-Diacylglycerol pyrophostatase (n-C16:0) (rxn08202_c), EC 3.6.1.26
   CDP-1,2-dihexadecanoylglycerol + H2O ⇌ CMP + H+ + 1,2-dihexadecanoyl-sn-glycerol 3-phosphate  (cytosol)

62. 5',5'''-P-1,P-4-tetraphosphate phosphorylase (rxn12854_c)
   ADP + GTP + H+ ⇌ H2O + Phosphate + AppppA  (cytosol)

63. palmitoyl-UDP-glucosyltransferase (monoglucosyl) (rxn10280_c)
   UDP-glucose + 1,2-Diacyl-sn-glycerol dihexadecanoyl ⇌ Monoglucosyl-1,2 dipalmitoylglycerol + UDP  (cytosol)

64. palmitoyl-UDP-glucosyltransferase (diglucosyl) (rxn10271_c)
   UDP-glucose + Monoglucosyl-1,2 dipalmitoylglycerol ⇌ Diglucosyl-1,2 dipalmitoylglycerol + UDP  (cytosol)

65. Peptidoglycan synthesis (peptidoglycan_rxn)
   Undecaprenyl-diphospho-N-acetylmuramoyl-(N-acetylglucosamine)-L-alanyl-gamma-D-glutamyl-L-lysyl-D-alanyl-D-alanine + Undecaprenyl-diphospho-N-acetylmuramoyl--N-acetylglucosamine-L-ala-D-glu-meso-2-6-diaminopimeloyl-D-ala-D-ala + 4 ATP + H2O → generic peptidoglycan (mass) + Bactoprenyl diphosphate + 0.5 D-Alanine + 4 ADP + 4 Phosphate  (cytosol)

66. UDP-N-acetylmuramoyl-L-alanyl-D-gamma-glutamyl-meso-2,6-diaminopimelate-D-alanine L,D-carboxypeptidase (rxn09359_c)
   UDP-N-acetylmuramoyl-L-alanyl-D-gamma-glutamyl-meso-2,6-diaminopimelate-D-alanine + H2O ⇌ D-Alanine + UDP-N-acetylmuramoyl-L-alanyl-D-gamma-glutamyl-meso-2-6-diaminopimelate  (cytosol)

67. Gram positive cell wall biosynthesis (GmPos_cellwall)
   0.05 Teichoic acid + 1.5 generic peptidoglycan (mass) → Cell Wall polymer  (cytosol)

68. Protoporphyrinogen oxidase (rxn28460_c), EC 1.3.3.4
   3 O2 + 6 H+ + ProtoporphyrinogenIX ⇌ 6 H2O + Protoporphyrin  (cytosol)

69. protoporphyrinogen oxidase anaerobic (rxn13893_c)
   ProtoporphyrinogenIX ⇌ 6 H+ + Protoporphyrin  (cytosol)

70. [Acyl-Carrier-Protein] Acetyltransferase (rxn05457_c)
   CoA + Myristoyl-ACP ⇌ Myristoyl-CoA + ACP  (cytosol)

71. myristoyl-glycerol-3-phosphate O-acyltransferase (rxn10203_c), EC 2.3.1.15
   Myristoyl-CoA + Glycerol-3-phosphate ⇌ 1-tetradecanoyl-sn-glycerol 3-phosphate + CoA  (cytosol)

72. myristoyl-1-acylglycerol-3-phosphate O-acyltransferase (rxn10212_c), EC 2.3.1.51
   H+ + Myristoyl-CoA + 1-tetradecanoyl-sn-glycerol 3-phosphate ⇌ 1,2-ditetradecanoyl-sn-glycerol 3-phosphate + CoA  (cytosol)

73. diacylglycerol kinase (n-C14:0) (rxn08295_c), EC 2.7.1.107
   ATP + 1,2-Diacyl-sn-glycerol ditetradecanoyl ⇌ ADP + 1,2-ditetradecanoyl-sn-glycerol 3-phosphate  (cytosol)

74. CDP-Diacylglycerol pyrophostatase (n-C14:0) (rxn08200_c), EC 3.6.1.26
   CDP-1,2-ditetradecanoylglycerol + H2O ⇌ CMP + H+ + 1,2-ditetradecanoyl-sn-glycerol 3-phosphate  (cytosol)

75. Myristicoyl-CoA desaturase (n-C14:0CoA -> n-C14:1CoA) (rxn09460_c)
   NADPH + O2 + 2 H+ + Myristoyl-CoA ⇌ 2 H2O + NADP + Tetradecenoyl-CoA  (cytosol)

76. myristoyl-UDP-glucosyltransferase (monoglucosyl) (rxn10281_c)
   1,2-Diacyl-sn-glycerol ditetradecanoyl + UDP-glucose ⇌ Monoglucosyl-1,2 dimyristoylglycerol + UDP  (cytosol)

77. myristoyl-UDP-glucosyltransferase (diglucosyl) (rxn10272_c)
   UDP-glucose + Monoglucosyl-1,2 dimyristoylglycerol ⇌ Diglucosyl-1,2 dimyristoylglycerol + UDP  (cytosol)

78. acyl carrier protein synthase, mitochondrial (rxn09532_c)
   H2O + CoA → Adenosine 3-5-bisphosphate + 2 H+ + Phosphopantetheine  (cytosol)

79. 3'(2'),5'-BISPHOSPHATE-NUCLEOTIDASE-RXN (rxn32810_c), EC 3.1.3.7
   Adenosine 3-5-bisphosphate + H2O → Phosphate + AMP  (cytosol)
   Genes: pdo:PSDT_0377 or dal:Dalk_2742 or kst:KSMBR1_2007

80. (E)-Octaprenyl-Diphosphate:Isopentenyl-Diphosphate Octaprenyltranstransferase (rxn05028_c), EC 2.5.1.-, 2.5.1.84, 2.5.1.85
   Isopentenyldiphosphate + Farnesylfarnesylgeraniol → Solanesyl diphosphate + PPi + H+  (cytosol)

81. OPPSYN-RXN (rxn38904_c), EC 2.5.1.-
   Isopentenyldiphosphate + Solanesyl diphosphate → PPi + H+ + (2E,6E,10E,14E,18E,22E,26E,30E,34E)-3,7,11,15,19,23,27,31,35,39-decamethyltetraconta-2,6,10,14,18,22,26,30,34,38-decaen-1-yl diphosphate  (cytosol)

82. undecaprenyl-diphosphate synthase (rxn30322_c)
   (2E,6E,10E,14E,18E,22E,26E,30E,34E)-3,7,11,15,19,23,27,31,35,39-decamethyltetraconta-2,6,10,14,18,22,26,30,34,38-decaen-1-yl diphosphate + Isopentenyldiphosphate → PPi + H+ + Bactoprenyl diphosphate  (cytosol)

83. Teichoic acid biosynthesis (teichoicacid_rxn)
   CDPglycerol + N-Acetyl-beta-D-mannosaminyl-1,4-N-acetyl-D- glucosaminyldiphosphoundecaprenol → Teichoic acid + CMP  (cytosol)

84. fatty-acid--CoA ligase (n-C24:0), peroxisomal (rxn09446_c)
   ATP + CoA + tetracosanoate → Lignoceroyl-CoA + PPi + AMP + H+  (cytosol)

85. NAD kinase (dTTP) (rxn10060_c), EC 2.7.1.23
   NAD + TTP ⇌ NADP + H+ + dTDP  (cytosol)

86. DNA replication (dna_rxn)
   dATP + 0.5 dCTP + TTP + 0.5 dGTP + 4 ATP + H2O → DNA replication + 4 ADP + 4 Phosphate + PPi  (cytosol)

87. Phosphatidylglycerol synthase (n-C16:0) (rxn09111_c), EC 2.7.8.5
   Glycerol-3-phosphate + CDP-1,2-dihexadecanoylglycerol ⇌ CMP + Phosphatidylglycerophosphate dihexadecanoyl  (cytosol)

88. RNA transcription (rna_rxn)
   0.5 CTP + 0.5 UTP + 2 ATP + 0.5 GTP + H2O → RNA transcription + 2 ADP + 2 Phosphate + PPi  (cytosol)

89. Hydrogen selenide:NADP+ oxidoreductase (rxn06418_c), EC 1.8.1.2
   3 H2O + 3 NADPH + Selenide ⇌ 3 NADP + 10 H+ + Selenite  (cytosol)

90. Pyridoxal 5'-Phosphate Synthase (Glutamine Hydrolyzing) (rxn23024_c), EC 4.3.3.6
   NH3 + ribose-5-phosphate + Glyceraldehyde3-phosphate → 4 H2O + Phosphate + Pyridoxal phosphate + H+  (cytosol)

91. UDP-N-acetylmuramate:L-alanyl-gamma-D-glutamyl-meso-diaminopimelate-D-alanine ligase (rxn09360_c)
   ATP + UDP-MurNAc + L-alanine-D-glutamate-meso-2,6-diaminoheptanedioate-D-alanine ⇌ ADP + Phosphate + H+ + UDP-N-acetylmuramoyl-L-alanyl-D-gamma-glutamyl-meso-2,6-diaminopimelate-D-alanine  (cytosol)

92. aminopeptidase (gly-asn) (rxn30245_c)
   gly-L-asn + H2O ⇌ Glycine + L-Asparagine  (cytosol)

93. UTP:Sedoheptulose 7-phosphate 1-phosphotransferase (rxn01347_c), EC 2.7.1.11
   UTP + Sedoheptulose7-phosphate ⇌ UDP + H+ + Sedoheptulose 1,7-bisphosphate  (cytosol)

94. Glycerol-3-Phosphate: Acyl-Coa Acyltransferase (16:0) (rxn10202_c), EC 2.3.1.15
   H+ + Glycerol-3-phosphate + Palmitoyl-CoA ⇌ CoA + 1-hexadecanoyl-sn-glycerol 3-phosphate  (cytosol)

Genes: fer:FNB15_04195, pmob:HG718_01310, aol:S58_11700, cdq:BOQ54_18705, bra:BRADO1063, cth:Cthe_0605, ddl:Desdi_0611, lagl:BEN83_03485, bcor:BCOR_0112, bbp:BBPR_1213, sij:SCIP_1053, bast:BAST_0015, bsca:BBSC_0825, blf:BLIF_1964, pdo:PSDT_0013, noa:BKM31_32915, cej:GC089_06650, bgx:ESN35_00490, bde:BDP_2254, bbrs:BS27_1898, bang:BBAG_1200, rgn:RGna_12095, bsca:BBSC_0885, bpsc:BBPC_1818, bde:BDP_1676, now:GBF35_11770, chu:CHU_2535, sper:EW093_10485, rho:RHOM_13715, mcw:A8L33_03335, bast:BAST_0372, hhy:Halhy_3401, sgg:SGGBAA2069_c06650, dto:TOL2_C38020, dal:Dalk_2974, hoh:Hoch_0219, wsu:WS0344, pcay:FRD00_28285, mbu:Mbur_1899, gsb:GSUB_10625, jaj:EKL02_00150, fsi:Flexsi_2012, pdo:PSDT_0377, dal:Dalk_2742, kst:KSMBR1_2007, lagg:B0E33_10030, vei:Veis_0353, sij:SCIP_0046, sij:SCIP_0493, pdo:PSDT_0239, lacy:A4V08_23345, bpsc:BBPC_0404, gog:C1280_16770, bdn:BBDE_1563, bde:BDP_0222, std:SPPN_10495, nth:Nther_0884, btp:D805_0308, bsca:BBSC_2168, ljf:FI9785_1677, bado:BBMN23_0282, btp:D805_1161, con:TQ29_09885, mez:Mtc_2008, bpsp:AH67_02555, rsp:RSP_3025, hbo:Hbor_29830, bang:BBAG_0489, btp:D805_0648, sij:SCIP_0052, bgx:ESN35_08800